YL27 (AGStecher/OMM12-Resource), a genome-scale metabolic model of an organism or community that the file does not name: subsystems with one or two reactions (part 1 of 3)

1. glyoxylate carboxy-lyase (dimerizing; tartronate-semialdehyde-forming), EC 4.1.1.47
   H+ + 2 Glyoxalate → CO2 + Tartronate semialdehyde  (cytosol)
   Genes: QQR10416_1
Subsystem: glycolate and glyoxylate degradation I

1. pyruvate:thiamin diphosphate acetaldehydetransferase (decarboxylating), EC 2.2.1.6, 4.1.3.18
   Pyruvate + H+ + TPP → CO2 + 2-Hydroxyethyl-ThPP  (cytosol)
   Genes: QQR10416_1
Subsystem: pyruvate fermentation to acetoin III

1. pyruvate:thiamin diphosphate acetaldehydetransferase (decarboxylating), EC 2.2.1.6, 4.1.3.18
   Pyruvate + H+ + TPP → CO2 + 2-Hydroxyethyl-ThPP  (cytosol)
   Genes: QQR10416_1
2. Glycerol:NAD+ oxidoreductase, EC 1.1.1.21, 1.1.1.139
   NAD + Glycerol ⇌ H+ + NADH + D-Glyceraldehyde  (cytosol)
   Genes: QQR09098_1
Subsystem: L-methionine degradation III

1. pyruvate:thiamin diphosphate acetaldehydetransferase (decarboxylating), EC 2.2.1.6, 4.1.3.18
   Pyruvate + H+ + TPP → CO2 + 2-Hydroxyethyl-ThPP  (cytosol)
   Genes: QQR10416_1
2. Glycerol:NAD+ oxidoreductase, EC 1.1.1.21, 1.1.1.139
   NAD + Glycerol ⇌ H+ + NADH + D-Glyceraldehyde  (cytosol)
   Genes: QQR09098_1
Subsystem: pyruvate fermentation to ethanol II

1. pyruvate:thiamin diphosphate acetaldehydetransferase (decarboxylating), EC 2.2.1.6, 4.1.3.18
   Pyruvate + H+ + TPP → CO2 + 2-Hydroxyethyl-ThPP  (cytosol)
   Genes: QQR10416_1
Subsystem: pyruvate fermentation to acetate VIII

1. pyruvate:thiamin diphosphate acetaldehydetransferase (decarboxylating), EC 2.2.1.6, 4.1.3.18
   Pyruvate + H+ + TPP → CO2 + 2-Hydroxyethyl-ThPP  (cytosol)
   Genes: QQR10416_1
Subsystem: acetaldehyde biosynthesis II

1. ATP phosphohydrolase (protein-secreting), EC 7.1.2.2, 3.6.3.14
   H2O + ATP → H+ + ADP + Phosphate  (cytosol)
   Genes: QQR08470_1 and QQR08475_1
Subsystem: PWY2B4Q-9

1. ATP phosphohydrolase (protein-secreting), EC 7.1.2.2, 3.6.3.14
   H2O + ATP → H+ + ADP + Phosphate  (cytosol)
   Genes: QQR08470_1 and QQR08475_1
2. ATP phosphohydrolase (ferric-ion-transporting), EC 3.6.3.30, 7.2.2.e
   H2O [cytosol] + ATP [cytosol] + fe3 [extracellular space] → H+ [cytosol] + ADP [cytosol] + Phosphate [cytosol] + fe3 [cytosol]
   Genes: QQR08270_1 or QQR09019_1 or QQR09488_1
Subsystem: arsenate detoxification III (mycothiol)

1. ATP phosphohydrolase (protein-secreting), EC 7.1.2.2, 3.6.3.14
   H2O + ATP → H+ + ADP + Phosphate  (cytosol)
   Genes: QQR08470_1 and QQR08475_1
2. xenobiotic-transporting ATPase, EC 7.6.2.2, 3.6.3.44
   H2O [cytosol] + ATP [cytosol] + Puromycin [cytosol] → H+ [cytosol] + ADP [cytosol] + Phosphate [cytosol] + Puromycin [extracellular space]
   Genes: QQR08278_1
Subsystem: oleandomycin activation/inactivation

1. ATP phosphohydrolase (protein-secreting), EC 7.1.2.2, 3.6.3.14
   H2O + ATP → H+ + ADP + Phosphate  (cytosol)
   Genes: QQR08470_1 and QQR08475_1
2. ATP phosphohydrolase (ferric-ion-transporting), EC 3.6.3.30, 7.2.2.e
   H2O [cytosol] + ATP [cytosol] + fe3 [extracellular space] → H+ [cytosol] + ADP [cytosol] + Phosphate [cytosol] + fe3 [cytosol]
   Genes: QQR08270_1 or QQR09019_1 or QQR09488_1
Subsystem: arsenate detoxification II

1. ATP phosphohydrolase (protein-secreting), EC 7.1.2.2, 3.6.3.14
   H2O + ATP → H+ + ADP + Phosphate  (cytosol)
   Genes: QQR08470_1 and QQR08475_1
2. ABC-type manganese permease complex, EC 3.6.3.35, 3.A.1.15.-, 7.2.2.c
   H2O [cytosol] + ATP [cytosol] + Mn2+ [extracellular space] → H+ [cytosol] + ADP [cytosol] + Phosphate [cytosol] + Mn2+ [cytosol]
   Genes: QQR08930_1
Subsystem: molybdenum cofactor biosynthesis

1. ATP phosphohydrolase (protein-secreting), EC 7.1.2.2, 3.6.3.14
   H2O + ATP → H+ + ADP + Phosphate  (cytosol)
   Genes: QQR08470_1 and QQR08475_1
2. ATP phosphohydrolase (ferric-ion-transporting), EC 3.6.3.30, 7.2.2.e
   H2O [cytosol] + ATP [cytosol] + fe3 [extracellular space] → H+ [cytosol] + ADP [cytosol] + Phosphate [cytosol] + fe3 [cytosol]
   Genes: QQR08270_1 or QQR09019_1 or QQR09488_1
Subsystem: roxarsone degradation I

1. ATP phosphohydrolase (protein-secreting), EC 7.1.2.2, 3.6.3.14
   H2O + ATP → H+ + ADP + Phosphate  (cytosol)
   Genes: QQR08470_1 and QQR08475_1
Subsystem: PWY-8421

1. ATP phosphohydrolase (protein-secreting), EC 7.1.2.2, 3.6.3.14
   H2O + ATP → H+ + ADP + Phosphate  (cytosol)
   Genes: QQR08470_1 and QQR08475_1
Subsystem: PWY-8422

1. ATP phosphohydrolase (protein-secreting), EC 7.1.2.2, 3.6.3.14
   H2O + ATP → H+ + ADP + Phosphate  (cytosol)
   Genes: QQR08470_1 and QQR08475_1
Subsystem: PWY-8423

1. ATP phosphohydrolase (protein-secreting), EC 7.1.2.2, 3.6.3.14
   H2O + ATP → H+ + ADP + Phosphate  (cytosol)
   Genes: QQR08470_1 and QQR08475_1
2. phosphate-transporting ATPase, EC 3.6.3.27, 3.A.1.7.-, 7.3.2.1
   H2O [cytosol] + ATP [cytosol] + Phosphate [extracellular space] → H+ [cytosol] + ADP [cytosol] + 2 Phosphate [cytosol]
   Genes: QQR08300_1
Subsystem: PI-ABC-TRANS

1. ATP phosphohydrolase (protein-secreting), EC 7.1.2.2, 3.6.3.14
   H2O + ATP → H+ + ADP + Phosphate  (cytosol)
   Genes: QQR08470_1 and QQR08475_1
2. Na+ F1FO ATP synthase, EC 7.2.2.1, 3.6.3.15
   H+ [cytosol] + ADP [cytosol] + Phosphate [cytosol] + 4 Na+ [extracellular space] → H2O [cytosol] + ATP [cytosol] + 4 Na+ [cytosol]
   Genes: QQR08470_1 and QQR08475_1
Subsystem: NA-F0F1ATPSYN

1. Fe2+:NAD+ oxidoreductase, EC 1.16.1.7
   NADH + 2 fe3 → H+ + NAD + 2 Fe2+  (cytosol)
Subsystem: iron reduction and absorption

1. L-glutamate:NAD+ oxidoreductase (transaminating), EC 1.4.1.14
   NAD + 2 L-Glutamate ⇌ H+ + NADH + 2-Oxoglutarate + L-Glutamine  (cytosol)
   Genes: (QQR08721_1 or QQR09064_1 or QQR10026_1) and QQR09065_1
Subsystem: L-glutamate biosynthesis IV

1. glutathione:NAD+ oxidoreductase, EC 1.8.1.7, 1.6.4.2
   NAD + 2 GSH ⇌ H+ + NADH + Oxidized glutathione  (cytosol)
   Genes: QQR09365_1
2. glutathione:NADP+ oxidoreductase, EC 1.8.1.7, 1.6.4.2
   2 GSH + NADP ⇌ H+ + Oxidized glutathione + NADPH  (cytosol)
   Genes: QQR09365_1
Subsystem: glutathione-peroxide redox reactions

1. NADH:monodehydroascorbate oxidoreductase, EC 1.6.5.4
   3 H+ + NADH + 2 Ascorbate radical → NAD + 2 L-Ascorbate  (cytosol)
   Genes: QQR08479_1
Subsystem: ascorbate recycling (cytosolic)

1. L-Glutamate:NADP+ oxidoreductase (transaminating), EC 1.4.1.13, 2.6.1.53
   H+ + 2-Oxoglutarate + L-Glutamine + NADPH → 2 L-Glutamate + NADP  (cytosol)
   Genes: (QQR08721_1 or QQR09064_1 or QQR10026_1) and QQR09065_1
Subsystem: L-glutamine degradation II

1. Urea amidohydrolase, EC 3.5.1.5
   2 H+ + H2O + Urea → CO2 + 2 NH3  (cytosol)
   Genes: QQR09922_1
Subsystem: urea degradation II

1. carbonate hydro-lyase (carbon-dioxide-forming), EC 4.2.1.1
   H+ + H2CO3 ⇌ CO2 + H2O  (cytosol)
   Genes: QQR08468_1 and QQR08469_1 and QQR08480_1 and QQR08481_1
Subsystem: cyanate degradation

1. carbonate hydro-lyase (carbon-dioxide-forming), EC 4.2.1.1
   H+ + H2CO3 ⇌ CO2 + H2O  (cytosol)
   Genes: QQR08468_1 and QQR08469_1 and QQR08480_1 and QQR08481_1
2. phosphate:oxaloacetate carboxy-lyase (adding phosphate;phosphoenolpyruvate-forming), EC 4.1.1.31
   CO2 + H2O + Phosphoenolpyruvate → H+ + Phosphate + Oxaloacetate  (cytosol)
Subsystem: CO2 fixation into oxaloacetate (anaplerotic)

1. ATP:nicotinamide-nucleotide adenylyltransferase, EC 2.7.7.18
   ATP + Nicotinamide ribonucleotide ⇌ NAD + PPi  (cytosol)
2. ATP:nicotinamide-nucleotide adenylyltransferase, EC 2.7.7.18
   ATP + Nicotinate ribonucleotide ⇌ PPi + Deamido-NAD  (cytosol)
Subsystem: NAD biosynthesis III (from nicotinamide)

1. ATP:nicotinamide-nucleotide adenylyltransferase, EC 2.7.7.18
   ATP + Nicotinamide ribonucleotide ⇌ NAD + PPi  (cytosol)
2. ATP:nicotinamide-nucleotide adenylyltransferase, EC 2.7.7.18
   ATP + Nicotinate ribonucleotide ⇌ PPi + Deamido-NAD  (cytosol)
Subsystem: NAD salvage pathway IV (from nicotinamide riboside)

1. Carbon-dioxide:ammonia ligase (ADP-forming,carbamate-phosphorylating), EC 6.3.4.16, 2.7.2.5
   CO2 + H2O + 2 ATP + NH3 → 3 H+ + 2 ADP + Phosphate + Carbamoylphosphate  (cytosol)
   Genes: QQR08899_1 or QQR10436_1
Subsystem: guadinomine B biosynthesis

1. ATP:L-methionine S-adenosyltransferase, EC 2.5.1.6, 2.4.2.13
   H2O + ATP + L-Methionine → H+ + Phosphate + PPi + S-Adenosyl-L-methionine  (cytosol)
   Genes: QQR08424_1
2. ATP:L-selenomethione S-adenosyltransferase, EC 2.5.1.6, 2.4.2.13
   H2O + ATP + Selenomethionine → H+ + Phosphate + PPi + Se-Adenosylselenomethionine  (cytosol)
   Genes: QQR08424_1
Subsystem: ethylene biosynthesis I (plants)

1. ATP:L-methionine S-adenosyltransferase, EC 2.5.1.6, 2.4.2.13
   H2O + ATP + L-Methionine → H+ + Phosphate + PPi + S-Adenosyl-L-methionine  (cytosol)
   Genes: QQR08424_1
2. ATP:L-selenomethione S-adenosyltransferase, EC 2.5.1.6, 2.4.2.13
   H2O + ATP + Selenomethionine → H+ + Phosphate + PPi + Se-Adenosylselenomethionine  (cytosol)
   Genes: QQR08424_1
Subsystem: L-methionine degradation I (to L-homocysteine)

1. ATP:L-methionine S-adenosyltransferase, EC 2.5.1.6, 2.4.2.13
   H2O + ATP + L-Methionine → H+ + Phosphate + PPi + S-Adenosyl-L-methionine  (cytosol)
   Genes: QQR08424_1
2. ATP:L-selenomethione S-adenosyltransferase, EC 2.5.1.6, 2.4.2.13
   H2O + ATP + Selenomethionine → H+ + Phosphate + PPi + Se-Adenosylselenomethionine  (cytosol)
   Genes: QQR08424_1
Subsystem: 2'-deoxymugineic acid phytosiderophore biosynthesis

1. ATP:L-methionine S-adenosyltransferase, EC 2.5.1.6, 2.4.2.13
   H2O + ATP + L-Methionine → H+ + Phosphate + PPi + S-Adenosyl-L-methionine  (cytosol)
   Genes: QQR08424_1
2. ATP:L-selenomethione S-adenosyltransferase, EC 2.5.1.6, 2.4.2.13
   H2O + ATP + Selenomethionine → H+ + Phosphate + PPi + Se-Adenosylselenomethionine  (cytosol)
   Genes: QQR08424_1
Subsystem: S-adenosyl-L-methionine biosynthesis

1. AMP:diphosphate phospho-D-ribosyltransferase, EC 2.4.2.7
   PRPP + Adenine → H+ + AMP + PPi  (cytosol)
   Genes: QQR08290_1
2. GMP:diphosphate 5-phospho-alpha-D-ribosyltransferase, EC 2.4.2.7
   PRPP + Guanine → H+ + PPi + GMP  (cytosol)
   Genes: QQR08290_1
Subsystem: guanine and guanosine salvage II

1. (S)-malate:NAD+ oxidoreductase (decarboxylating), EC 1.1.1.38
   NAD + L-Malate → CO2 + Pyruvate + NADH  (cytosol)
   Genes: QQR08010_1
2. oxaloacetate carboxy-lyase (pyruvate-forming), EC 1.1.1.40
   H+ + Oxaloacetate → CO2 + Pyruvate  (cytosol)
   Genes: (QQR09983_1 and QQR10397_1) or QQR08010_1
Subsystem: L-carnitine degradation III

1. (S)-malate:NAD+ oxidoreductase (decarboxylating), EC 1.1.1.38
   NAD + L-Malate → CO2 + Pyruvate + NADH  (cytosol)
   Genes: QQR08010_1
2. oxaloacetate carboxy-lyase (pyruvate-forming), EC 1.1.1.40
   H+ + Oxaloacetate → CO2 + Pyruvate  (cytosol)
   Genes: (QQR09983_1 and QQR10397_1) or QQR08010_1
Subsystem: L-malate degradation II

1. L-serine ammonia-lyase, EC 4.3.1.17, 4.2.1.13
   L-Serine → Pyruvate + NH3  (cytosol)
   Genes: QQR09977_1
2. L-threonine ammonia-lyase (2-oxobutanoate-forming), EC 4.3.1.19, 4.2.1.16
   L-Threonine → NH3 + 2-Oxobutyrate  (cytosol)
   Genes: QQR09977_1
Subsystem: hypoglycin biosynthesis

1. acetyl-CoA:phosphate acetyltransferase, EC 2.3.1.8
   Phosphate + Acetyl-CoA ⇌ CoA + Acetylphosphate  (cytosol)
   Genes: QQR09222_1
2. ATP:acetate phosphotransferase, EC 2.7.2.1
   ATP + Acetate ⇌ ADP + Acetylphosphate  (cytosol)
   Genes: QQR09221_1
Subsystem: methanogenesis from acetate

1. acetyl-CoA:phosphate acetyltransferase, EC 2.3.1.8
   Phosphate + Acetyl-CoA ⇌ CoA + Acetylphosphate  (cytosol)
   Genes: QQR09222_1
2. ATP:acetate phosphotransferase, EC 2.7.2.1
   ATP + Acetate ⇌ ADP + Acetylphosphate  (cytosol)
   Genes: QQR09221_1
Subsystem: acetate and ATP formation from acetyl-CoA I

1. acetyl-CoA:phosphate acetyltransferase, EC 2.3.1.8
   Phosphate + Acetyl-CoA ⇌ CoA + Acetylphosphate  (cytosol)
   Genes: QQR09222_1
2. acetyl-phosphate:sulfite S-acetyltransferase (acyl-phosphate hydrolysing, 2-oxoethyl-forming), EC 2.3.3.15, 4.4.1.12
   Phosphate + Sulfoacetaldehyde → Acetylphosphate + Sulfite  (cytosol)
   Genes: QQR10416_1
Subsystem: sulfoacetaldehyde degradation I

1. acetyl-CoA:phosphate acetyltransferase, EC 2.3.1.8
   Phosphate + Acetyl-CoA ⇌ CoA + Acetylphosphate  (cytosol)
   Genes: QQR09222_1
2. ATP:acetate phosphotransferase, EC 2.7.2.1
   ATP + Acetate ⇌ ADP + Acetylphosphate  (cytosol)
   Genes: QQR09221_1
Subsystem: pyruvate fermentation to acetate II

1. acetyl-CoA:phosphate acetyltransferase, EC 2.3.1.8
   Phosphate + Acetyl-CoA ⇌ CoA + Acetylphosphate  (cytosol)
   Genes: QQR09222_1
2. acetyl-phosphate:sulfite S-acetyltransferase (acyl-phosphate hydrolysing, 2-oxoethyl-forming), EC 2.3.3.15, 4.4.1.12
   Phosphate + Sulfoacetaldehyde → Acetylphosphate + Sulfite  (cytosol)
   Genes: QQR10416_1
Subsystem: sulfolactate degradation II

1. L-Glutamate:NAD+ oxidoreductase (deaminating), EC 1.4.1.2
   H2O + NAD + L-Glutamate ⇌ H+ + NADH + 2-Oxoglutarate + NH3  (cytosol)
   Genes: QQR09027_1 or QQR10148_1
2. L-Alanine:2-oxoglutarate aminotransferase, EC 2.6.1.2
   2-Oxoglutarate + L-Alanine ⇌ Pyruvate + L-Glutamate  (cytosol)
   Genes: QQR10070_1
Subsystem: L-alanine degradation II (to D-lactate)

1. L-Glutamate:NAD+ oxidoreductase (deaminating), EC 1.4.1.2
   H2O + NAD + L-Glutamate ⇌ H+ + NADH + 2-Oxoglutarate + NH3  (cytosol)
   Genes: QQR09027_1 or QQR10148_1
Subsystem: L-glutamate degradation I

1. L-Glutamate:NAD+ oxidoreductase (deaminating), EC 1.4.1.2
   H2O + NAD + L-Glutamate ⇌ H+ + NADH + 2-Oxoglutarate + NH3  (cytosol)
   Genes: QQR09027_1 or QQR10148_1
2. L-Glutamate:NADP+ oxidoreductase (deaminating), EC 1.4.1.4
   H2O + L-Glutamate + NADP ⇌ H+ + 2-Oxoglutarate + NADPH + NH3  (cytosol)
   Genes: (QQR08721_1 or QQR09064_1 or QQR10026_1) and QQR09065_1
Subsystem: L-glutamate biosynthesis II

1. L-Glutamate:NAD+ oxidoreductase (deaminating), EC 1.4.1.2
   H2O + NAD + L-Glutamate ⇌ H+ + NADH + 2-Oxoglutarate + NH3  (cytosol)
   Genes: QQR09027_1 or QQR10148_1
2. L-Glutamate:NADP+ oxidoreductase (deaminating), EC 1.4.1.4
   H2O + L-Glutamate + NADP ⇌ H+ + 2-Oxoglutarate + NADPH + NH3  (cytosol)
   Genes: (QQR08721_1 or QQR09064_1 or QQR10026_1) and QQR09065_1
Subsystem: L-glutamate degradation X

1. L-Glutamate:NAD+ oxidoreductase (deaminating), EC 1.4.1.2
   H2O + NAD + L-Glutamate ⇌ H+ + NADH + 2-Oxoglutarate + NH3  (cytosol)
   Genes: QQR09027_1 or QQR10148_1
Subsystem: ethene biosynthesis IV (engineered)

1. L-Glutamate:NADP+ oxidoreductase (deaminating), EC 1.4.1.4
   H2O + L-Glutamate + NADP ⇌ H+ + 2-Oxoglutarate + NADPH + NH3  (cytosol)
   Genes: (QQR08721_1 or QQR09064_1 or QQR10026_1) and QQR09065_1
Subsystem: L-glutamate biosynthesis III

1. L-Alanine:2-oxoglutarate aminotransferase, EC 2.6.1.2
   2-Oxoglutarate + L-Alanine ⇌ Pyruvate + L-Glutamate  (cytosol)
   Genes: QQR10070_1
Subsystem: L-alanine degradation III

1. L-Alanine:2-oxoglutarate aminotransferase, EC 2.6.1.2
   2-Oxoglutarate + L-Alanine ⇌ Pyruvate + L-Glutamate  (cytosol)
   Genes: QQR10070_1
Subsystem: L-alanine biosynthesis II

1. acetyl-CoA:2-oxoglutarate C-acetyltransferase (thioester-hydrolysing, carboxymethyl forming), EC 2.3.3.14, 4.1.3.21
   H+ + CoA + Homocitrate ⇌ H2O + 2-Oxoglutarate + Acetyl-CoA  (cytosol)
Subsystem: FeMo cofactor biosynthesis

1. oxalate:oxygen oxidoreductase, EC 1.2.3.4
   2 H+ + O2 + Oxalate → 2 CO2 + H2O2  (cytosol)
   Genes: QQR08470_1
Subsystem: oxalate degradation IV

1. Superoxide:superoxide oxidoreductase, EC 1.15.1.1
   2 H+ + 2 O2- → O2 + H2O2  (cytosol)
   Genes: QQR09504_1
Subsystem: superoxide radicals degradation

1. UDP-glucose:NAD+ 6-oxidoreductase, EC 1.1.1.22
   H2O + 2 NAD + UDP-glucose ⇌ 3 H+ + 2 NADH + UDPglucuronate  (cytosol)
   Genes: QQR08964_1
Subsystem: UDP-alpha-D-glucuronate biosynthesis (from UDP-glucose)

1. UDP-glucose:NAD+ 6-oxidoreductase, EC 1.1.1.22
   H2O + 2 NAD + UDP-glucose ⇌ 3 H+ + 2 NADH + UDPglucuronate  (cytosol)
   Genes: QQR08964_1
2. UDP-N-acetyl-D-glucosamine 4-epimerase, EC 5.1.3.7
   UDP-N-acetylglucosamine ⇌ UDP-N-acetyl-D-galactosamine  (cytosol)
   Genes: QQR08713_1
Subsystem: teichuronic acid biosynthesis (B. subtilis 168)

1. ATP:acetate phosphotransferase, EC 2.7.2.1
   ATP + Acetate ⇌ ADP + Acetylphosphate  (cytosol)
   Genes: QQR09221_1
Subsystem: glycine degradation (Stickland reaction)

1. (S)-malate:NAD+ oxidoreductase, EC 1.1.1.37
   NAD + L-Malate ⇌ H+ + NADH + Oxaloacetate  (cytosol)
   Genes: QQR08684_1
Subsystem: glyoxylate cycle

1. L-Alanine:glyoxylate aminotransferase, EC 2.6.1.44
   Glyoxalate + L-Alanine → Pyruvate + Glycine  (cytosol)
   Genes: QQR08203_1
Subsystem: glycine biosynthesis III

1. Acetyl-CoA:glycine C-acetyltransferase, EC 2.3.1.29
   Acetyl-CoA + Glycine ⇌ CoA + 2-Amino-acetoacetate  (cytosol)
   Genes: QQR08566_1
2. Acetyl-CoA:glycine C-acetyltransferase, EC 2.3.1.29
   Acetyl-CoA + Glycine ⇌ CoA + L-2-Amino-acetoacetate  (cytosol)
   Genes: QQR08566_1
Subsystem: L-threonine degradation II

1. alanine racemase, EC 5.1.1.10, 5.1.1.1
   L-Alanine ⇌ D-Alanine  (cytosol)
   Genes: QQR09172_1
Subsystem: L-alanine degradation I

1. alanine racemase, EC 5.1.1.10, 5.1.1.1
   L-Alanine ⇌ D-Alanine  (cytosol)
   Genes: QQR09172_1
Subsystem: ansatrienin biosynthesis

1. alanine racemase, EC 5.1.1.10, 5.1.1.1
   L-Alanine ⇌ D-Alanine  (cytosol)
   Genes: QQR09172_1
Subsystem: PWY-8072

1. Succinate:CoA ligase (ADP-forming), EC 6.2.1.5
   ATP + CoA + Succinate ⇌ ADP + Phosphate + Succinyl-CoA  (cytosol)
2. Itaconate:CoA ligase (ADP-forming), EC 6.2.1.5
   H+ + ATP + CoA + Itaconate ⇌ ADP + Phosphate + Itaconyl-CoA  (cytosol)
Subsystem: adipate biosynthesis

1. Succinate:CoA ligase (ADP-forming), EC 6.2.1.5
   ATP + CoA + Succinate ⇌ ADP + Phosphate + Succinyl-CoA  (cytosol)
2. Itaconate:CoA ligase (ADP-forming), EC 6.2.1.5
   H+ + ATP + CoA + Itaconate ⇌ ADP + Phosphate + Itaconyl-CoA  (cytosol)
Subsystem: adipate degradation

1. UDP-N-acetyl-D-glucosamine 4-epimerase, EC 5.1.3.7
   UDP-N-acetylglucosamine ⇌ UDP-N-acetyl-D-galactosamine  (cytosol)
   Genes: QQR08713_1
Subsystem: UDP-N-acetyl-D-galactosamine biosynthesis I

1. GTP 7,8-8,9-dihydrolase (diphosphate-forming), EC 3.5.4.25
   3 H2O + GTP → 3 H+ + PPi + Formate + 2,5-Diamino-6-(5'-phosphoribosylamino)-4-pyrimidineone  (cytosol)
   Genes: QQR09251_1
Subsystem: 6-hydroxymethyl-dihydropterin diphosphate biosynthesis III (Chlamydia)

1. ATP:L-aspartate 4-phosphotransferase, EC 2.7.2.4
   ATP + L-Aspartate ⇌ ADP + 4-Phospho-L-aspartate  (cytosol)
   Genes: QQR10085_1
2. L-Aspartate-4-semialdehyde:NADP+ oxidoreductase (phosphorylating), EC 1.2.1.11
   Phosphate + NADP + L-Aspartate4-semialdehyde ⇌ H+ + NADPH + 4-Phospho-L-aspartate  (cytosol)
   Genes: QQR08090_1
Subsystem: ectoine biosynthesis

1. ATP:L-aspartate 4-phosphotransferase, EC 2.7.2.4
   ATP + L-Aspartate ⇌ ADP + 4-Phospho-L-aspartate  (cytosol)
   Genes: QQR10085_1
2. L-Aspartate-4-semialdehyde:NADP+ oxidoreductase (phosphorylating), EC 1.2.1.11
   Phosphate + NADP + L-Aspartate4-semialdehyde ⇌ H+ + NADPH + 4-Phospho-L-aspartate  (cytosol)
   Genes: QQR08090_1
Subsystem: 3-dehydroquinate biosynthesis II (archaea)

1. ATP:L-aspartate 4-phosphotransferase, EC 2.7.2.4
   ATP + L-Aspartate ⇌ ADP + 4-Phospho-L-aspartate  (cytosol)
   Genes: QQR10085_1
2. L-Aspartate-4-semialdehyde:NADP+ oxidoreductase (phosphorylating), EC 1.2.1.11
   Phosphate + NADP + L-Aspartate4-semialdehyde ⇌ H+ + NADPH + 4-Phospho-L-aspartate  (cytosol)
   Genes: QQR08090_1
Subsystem: spermidine biosynthesis II

1. ATP:L-aspartate 4-phosphotransferase, EC 2.7.2.4
   ATP + L-Aspartate ⇌ ADP + 4-Phospho-L-aspartate  (cytosol)
   Genes: QQR10085_1
2. L-Aspartate-4-semialdehyde:NADP+ oxidoreductase (phosphorylating), EC 1.2.1.11
   Phosphate + NADP + L-Aspartate4-semialdehyde ⇌ H+ + NADPH + 4-Phospho-L-aspartate  (cytosol)
   Genes: QQR08090_1
Subsystem: norspermidine biosynthesis

1. ATP:L-aspartate 4-phosphotransferase, EC 2.7.2.4
   ATP + L-Aspartate ⇌ ADP + 4-Phospho-L-aspartate  (cytosol)
   Genes: QQR10085_1
2. L-Aspartate-4-semialdehyde:NADP+ oxidoreductase (phosphorylating), EC 1.2.1.11
   Phosphate + NADP + L-Aspartate4-semialdehyde ⇌ H+ + NADPH + 4-Phospho-L-aspartate  (cytosol)
   Genes: QQR08090_1
Subsystem: grixazone biosynthesis

1. ATP:L-aspartate 4-phosphotransferase, EC 2.7.2.4
   ATP + L-Aspartate ⇌ ADP + 4-Phospho-L-aspartate  (cytosol)
   Genes: QQR10085_1
2. L-Aspartate-4-semialdehyde:NADP+ oxidoreductase (phosphorylating), EC 1.2.1.11
   Phosphate + NADP + L-Aspartate4-semialdehyde ⇌ H+ + NADPH + 4-Phospho-L-aspartate  (cytosol)
   Genes: QQR08090_1
Subsystem: L-methionine biosynthesis IV

1. ATP:L-aspartate 4-phosphotransferase, EC 2.7.2.4
   ATP + L-Aspartate ⇌ ADP + 4-Phospho-L-aspartate  (cytosol)
   Genes: QQR10085_1
2. L-Aspartate-4-semialdehyde:NADP+ oxidoreductase (phosphorylating), EC 1.2.1.11
   Phosphate + NADP + L-Aspartate4-semialdehyde ⇌ H+ + NADPH + 4-Phospho-L-aspartate  (cytosol)
   Genes: QQR08090_1
Subsystem: platensimycin biosynthesis

1. ATP:L-aspartate 4-phosphotransferase, EC 2.7.2.4
   ATP + L-Aspartate ⇌ ADP + 4-Phospho-L-aspartate  (cytosol)
   Genes: QQR10085_1
2. L-Aspartate-4-semialdehyde:NADP+ oxidoreductase (phosphorylating), EC 1.2.1.11
   Phosphate + NADP + L-Aspartate4-semialdehyde ⇌ H+ + NADPH + 4-Phospho-L-aspartate  (cytosol)
   Genes: QQR08090_1
Subsystem: cremeomycin biosynthesis

1. ATP:L-aspartate 4-phosphotransferase, EC 2.7.2.4
   ATP + L-Aspartate ⇌ ADP + 4-Phospho-L-aspartate  (cytosol)
   Genes: QQR10085_1
2. L-Aspartate-4-semialdehyde:NADP+ oxidoreductase (phosphorylating), EC 1.2.1.11
   Phosphate + NADP + L-Aspartate4-semialdehyde ⇌ H+ + NADPH + 4-Phospho-L-aspartate  (cytosol)
   Genes: QQR08090_1
Subsystem: PWY-6559-2

1. L-Aspartate:ammonia ligase (AMP-forming), EC 6.3.1.1
   ATP + NH3 + L-Aspartate → 2 H+ + AMP + PPi + L-Asparagine  (cytosol)
   Genes: QQR09384_1
Subsystem: L-asparagine biosynthesis I

1. L-Aspartate:ammonia ligase (AMP-forming), EC 6.3.1.1
   ATP + NH3 + L-Aspartate → 2 H+ + AMP + PPi + L-Asparagine  (cytosol)
   Genes: QQR09384_1
Subsystem: L-asparagine biosynthesis II

1. L-Asparagine amidohydrolase, EC 3.5.1.38, 3.5.1.1
   H2O + L-Asparagine → NH3 + L-Aspartate  (cytosol)
   Genes: QQR08708_1
Subsystem: L-asparagine degradation I

1. L-Asparagine amidohydrolase, EC 3.5.1.38, 3.5.1.1
   H2O + L-Asparagine → NH3 + L-Aspartate  (cytosol)
   Genes: QQR08708_1
Subsystem: PWY-8402

1. L-Arginine:oxygen 2-oxidoreductase (decarboxylating), EC 1.13.12.1
   O2 + L-Arginine → CO2 + H2O + 4-Guanidinobutanamide  (cytosol)
   Genes: QQR08908_1
Subsystem: L-arginine degradation X (arginine monooxygenase pathway)

1. L-arginine carboxy-lyase (agmatine-forming), EC 4.1.1.19
   H+ + L-Arginine → CO2 + Agmatine  (cytosol)
   Genes: QQR08908_1
Subsystem: arginine dependent acid resistance

1. L-arginine carboxy-lyase (agmatine-forming), EC 4.1.1.19
   H+ + L-Arginine → CO2 + Agmatine  (cytosol)
   Genes: QQR08908_1
Subsystem: L-arginine degradation III (arginine decarboxylase/agmatinase pathway)

1. L-arginine carboxy-lyase (agmatine-forming), EC 4.1.1.19
   H+ + L-Arginine → CO2 + Agmatine  (cytosol)
   Genes: QQR08908_1
Subsystem: putrescine biosynthesis I

1. L-arginine carboxy-lyase (agmatine-forming), EC 4.1.1.19
   H+ + L-Arginine → CO2 + Agmatine  (cytosol)
   Genes: QQR08908_1
Subsystem: spermidine biosynthesis III

1. acetyl-CoA:L-serine O-acetyltransferase, EC 2.3.1.30
   Acetyl-CoA + L-Serine → CoA + O-Acetyl-L-serine  (cytosol)
   Genes: QQR08438_1
Subsystem: D-cycloserine biosynthesis

1. acetyl-CoA:L-serine O-acetyltransferase, EC 2.3.1.30
   Acetyl-CoA + L-Serine → CoA + O-Acetyl-L-serine  (cytosol)
   Genes: QQR08438_1
2. Oxalyl-CoA:L-2,3-diaminopropanoate N3-oxalyltransferase, EC 2.3.1.58
   Oxalyl-CoA + L-2,3-Diaminopropionate → H+ + CoA + N3-Oxalyl-L-2,3-diaminopropanoate  (cytosol)
   Genes: QQR10102_1
Subsystem: N-3-oxalyl-L-2,3-diaminopropanoate biosynthesis

1. L-Tryptophan:2-oxoglutarate aminotransferase, EC 2.6.1.1, 2.6.1.57, 2.6.1.27
   2-Oxoglutarate + L-Tryptophan ⇌ L-Glutamate + Indolepyruvate  (cytosol)
   Genes: QQR10313_1
2. 5-Hydroxy-L-tryptophan:2-oxoglutarate aminotransferase, EC 2.6.1.1, 2.6.1.57, 2.6.1.27
   2-Oxoglutarate + 5-Hydroxy-L-tryptophan ⇌ L-Glutamate + 5-Hydroxyindolepyruvate  (cytosol)
   Genes: QQR10313_1
Subsystem: (S)-reticuline biosynthesis I

1. L-Tryptophan:2-oxoglutarate aminotransferase, EC 2.6.1.1, 2.6.1.57, 2.6.1.27
   2-Oxoglutarate + L-Tryptophan ⇌ L-Glutamate + Indolepyruvate  (cytosol)
   Genes: QQR10313_1
2. 5-Hydroxy-L-tryptophan:2-oxoglutarate aminotransferase, EC 2.6.1.1, 2.6.1.57, 2.6.1.27
   2-Oxoglutarate + 5-Hydroxy-L-tryptophan ⇌ L-Glutamate + 5-Hydroxyindolepyruvate  (cytosol)
   Genes: QQR10313_1
Subsystem: rosmarinic acid biosynthesis I

1. L-Tryptophan:2-oxoglutarate aminotransferase, EC 2.6.1.1, 2.6.1.57, 2.6.1.27
   2-Oxoglutarate + L-Tryptophan ⇌ L-Glutamate + Indolepyruvate  (cytosol)
   Genes: QQR10313_1
2. 5-Hydroxy-L-tryptophan:2-oxoglutarate aminotransferase, EC 2.6.1.1, 2.6.1.57, 2.6.1.27
   2-Oxoglutarate + 5-Hydroxy-L-tryptophan ⇌ L-Glutamate + 5-Hydroxyindolepyruvate  (cytosol)
   Genes: QQR10313_1
Subsystem: L-tryptophan degradation VIII (to tryptophol)

1. L-Tryptophan:2-oxoglutarate aminotransferase, EC 2.6.1.1, 2.6.1.57, 2.6.1.27
   2-Oxoglutarate + L-Tryptophan ⇌ L-Glutamate + Indolepyruvate  (cytosol)
   Genes: QQR10313_1
2. 5-Hydroxy-L-tryptophan:2-oxoglutarate aminotransferase, EC 2.6.1.1, 2.6.1.57, 2.6.1.27
   2-Oxoglutarate + 5-Hydroxy-L-tryptophan ⇌ L-Glutamate + 5-Hydroxyindolepyruvate  (cytosol)
   Genes: QQR10313_1
Subsystem: L-tyrosine degradation II

1. L-Tryptophan:2-oxoglutarate aminotransferase, EC 2.6.1.1, 2.6.1.57, 2.6.1.27
   2-Oxoglutarate + L-Tryptophan ⇌ L-Glutamate + Indolepyruvate  (cytosol)
   Genes: QQR10313_1
2. 5-Hydroxy-L-tryptophan:2-oxoglutarate aminotransferase, EC 2.6.1.1, 2.6.1.57, 2.6.1.27
   2-Oxoglutarate + 5-Hydroxy-L-tryptophan ⇌ L-Glutamate + 5-Hydroxyindolepyruvate  (cytosol)
   Genes: QQR10313_1
Subsystem: 4-hydroxybenzoate biosynthesis I (eukaryotes)

1. L-Tryptophan:2-oxoglutarate aminotransferase, EC 2.6.1.1, 2.6.1.57, 2.6.1.27
   2-Oxoglutarate + L-Tryptophan ⇌ L-Glutamate + Indolepyruvate  (cytosol)
   Genes: QQR10313_1
2. 5-Hydroxy-L-tryptophan:2-oxoglutarate aminotransferase, EC 2.6.1.1, 2.6.1.57, 2.6.1.27
   2-Oxoglutarate + 5-Hydroxy-L-tryptophan ⇌ L-Glutamate + 5-Hydroxyindolepyruvate  (cytosol)
   Genes: QQR10313_1
Subsystem: indole-3-acetate biosynthesis II

1. L-Tryptophan:2-oxoglutarate aminotransferase, EC 2.6.1.1, 2.6.1.57, 2.6.1.27
   2-Oxoglutarate + L-Tryptophan ⇌ L-Glutamate + Indolepyruvate  (cytosol)
   Genes: QQR10313_1
2. 5-Hydroxy-L-tryptophan:2-oxoglutarate aminotransferase, EC 2.6.1.1, 2.6.1.57, 2.6.1.27
   2-Oxoglutarate + 5-Hydroxy-L-tryptophan ⇌ L-Glutamate + 5-Hydroxyindolepyruvate  (cytosol)
   Genes: QQR10313_1
Subsystem: 4-hydroxyphenylpyruvate biosynthesis

1. L-Tryptophan:2-oxoglutarate aminotransferase, EC 2.6.1.1, 2.6.1.57, 2.6.1.27
   2-Oxoglutarate + L-Tryptophan ⇌ L-Glutamate + Indolepyruvate  (cytosol)
   Genes: QQR10313_1
2. 5-Hydroxy-L-tryptophan:2-oxoglutarate aminotransferase, EC 2.6.1.1, 2.6.1.57, 2.6.1.27
   2-Oxoglutarate + 5-Hydroxy-L-tryptophan ⇌ L-Glutamate + 5-Hydroxyindolepyruvate  (cytosol)
   Genes: QQR10313_1
Subsystem: L-tyrosine degradation IV (to 4-methylphenol)

1. L-Tryptophan:2-oxoglutarate aminotransferase, EC 2.6.1.1, 2.6.1.57, 2.6.1.27
   2-Oxoglutarate + L-Tryptophan ⇌ L-Glutamate + Indolepyruvate  (cytosol)
   Genes: QQR10313_1
2. 5-Hydroxy-L-tryptophan:2-oxoglutarate aminotransferase, EC 2.6.1.1, 2.6.1.57, 2.6.1.27
   2-Oxoglutarate + 5-Hydroxy-L-tryptophan ⇌ L-Glutamate + 5-Hydroxyindolepyruvate  (cytosol)
   Genes: QQR10313_1
Subsystem: atromentin biosynthesis

1. L-Tryptophan:2-oxoglutarate aminotransferase, EC 2.6.1.1, 2.6.1.57, 2.6.1.27
   2-Oxoglutarate + L-Tryptophan ⇌ L-Glutamate + Indolepyruvate  (cytosol)
   Genes: QQR10313_1
2. 5-Hydroxy-L-tryptophan:2-oxoglutarate aminotransferase, EC 2.6.1.1, 2.6.1.57, 2.6.1.27
   2-Oxoglutarate + 5-Hydroxy-L-tryptophan ⇌ L-Glutamate + 5-Hydroxyindolepyruvate  (cytosol)
   Genes: QQR10313_1
Subsystem: L-tyrosine degradation V (Stickland reaction)

1. L-Tryptophan:2-oxoglutarate aminotransferase, EC 2.6.1.1, 2.6.1.57, 2.6.1.27
   2-Oxoglutarate + L-Tryptophan ⇌ L-Glutamate + Indolepyruvate  (cytosol)
   Genes: QQR10313_1
2. 5-Hydroxy-L-tryptophan:2-oxoglutarate aminotransferase, EC 2.6.1.1, 2.6.1.57, 2.6.1.27
   2-Oxoglutarate + 5-Hydroxy-L-tryptophan ⇌ L-Glutamate + 5-Hydroxyindolepyruvate  (cytosol)
   Genes: QQR10313_1
Subsystem: indole-3-acetate biosynthesis VI (bacteria)

1. L-Tryptophan:2-oxoglutarate aminotransferase, EC 2.6.1.1, 2.6.1.57, 2.6.1.27
   2-Oxoglutarate + L-Tryptophan ⇌ L-Glutamate + Indolepyruvate  (cytosol)
   Genes: QQR10313_1
2. 5-Hydroxy-L-tryptophan:2-oxoglutarate aminotransferase, EC 2.6.1.1, 2.6.1.57, 2.6.1.27
   2-Oxoglutarate + 5-Hydroxy-L-tryptophan ⇌ L-Glutamate + 5-Hydroxyindolepyruvate  (cytosol)
   Genes: QQR10313_1
Subsystem: L-tryptophan degradation IV (via indole-3-lactate)

1. L-Tryptophan:2-oxoglutarate aminotransferase, EC 2.6.1.1, 2.6.1.57, 2.6.1.27
   2-Oxoglutarate + L-Tryptophan ⇌ L-Glutamate + Indolepyruvate  (cytosol)
   Genes: QQR10313_1
2. 5-Hydroxy-L-tryptophan:2-oxoglutarate aminotransferase, EC 2.6.1.1, 2.6.1.57, 2.6.1.27
   2-Oxoglutarate + 5-Hydroxy-L-tryptophan ⇌ L-Glutamate + 5-Hydroxyindolepyruvate  (cytosol)
   Genes: QQR10313_1
Subsystem: L-tyrosine degradation I

1. L-Tryptophan:2-oxoglutarate aminotransferase, EC 2.6.1.1, 2.6.1.57, 2.6.1.27
   2-Oxoglutarate + L-Tryptophan ⇌ L-Glutamate + Indolepyruvate  (cytosol)
   Genes: QQR10313_1
2. 5-Hydroxy-L-tryptophan:2-oxoglutarate aminotransferase, EC 2.6.1.1, 2.6.1.57, 2.6.1.27
   2-Oxoglutarate + 5-Hydroxy-L-tryptophan ⇌ L-Glutamate + 5-Hydroxyindolepyruvate  (cytosol)
   Genes: QQR10313_1
Subsystem: PWY-8017-2

1. L-Phenylalanine:2-oxoglutarate aminotransferase, EC 2.6.1.1, 2.6.1.57, 2.6.1.27
   2-Oxoglutarate + L-Phenylalanine ⇌ L-Glutamate + Phenylpyruvate  (cytosol)
   Genes: QQR10070_1 or QQR10313_1
Subsystem: L-histidine degradation V

1. L-Phenylalanine:2-oxoglutarate aminotransferase, EC 2.6.1.1, 2.6.1.57, 2.6.1.27
   2-Oxoglutarate + L-Phenylalanine ⇌ L-Glutamate + Phenylpyruvate  (cytosol)
   Genes: QQR10070_1 or QQR10313_1
Subsystem: L-homophenylalanine biosynthesis

1. Acetyl-CoA:carbon-dioxide ligase (ADP-forming), EC 6.4.1.2
   ATP + H2CO3 + Acetyl-CoA → H+ + ADP + Phosphate + Malonyl-CoA  (cytosol)
   Genes: QQR07881_1
Subsystem: jadomycin biosynthesis

1. D-glucosamine-6-phosphate aminohydrolase (ketol isomerizing), EC 3.5.99.6, 5.3.1.10
   H2O + D-Glucosamine phosphate → NH3 + D-fructose-6-phosphate  (cytosol)
   Genes: QQR08876_1
2. D-glucosamine-6-phosphate aminohydrolase (ketol isomerizing), EC 3.5.99.6, 5.3.1.10
   H2O + D-Glucosamine phosphate → NH3 + 6-O-phosphonato-beta-D-fructofuranose  (cytosol)
   Genes: QQR08876_1
Subsystem: chitin degradation I (archaea)

1. L-glutamine:D-fructose-6-phosphate isomerase (deaminating), EC 2.6.1.16, 5.3.1.19
   L-Glutamine + D-fructose-6-phosphate ⇌ L-Glutamate + D-Glucosamine phosphate  (cytosol)
   Genes: QQR08197_1
2. L-glutamine:D-fructose-6-phosphate isomerase (deaminating), EC 2.6.1.16, 5.3.1.19
   L-Glutamine + 6-O-phosphonato-beta-D-fructofuranose ⇌ L-Glutamate + D-Glucosamine phosphate  (cytosol)
   Genes: QQR08197_1
Subsystem: CMP-legionaminate biosynthesis I

1. L-Cysteine hydrogen-sulfide-lyase (deaminating; pyruvate-forming), EC 4.4.1.1, 4.2.1.15
   H2O + L-Cysteine → Pyruvate + H+ + NH3 + H2S  (cytosol)
   Genes: QQR08309_1
Subsystem: L-cysteine degradation II

1. (R)-Methylmalonyl-CoA CoA-carbonylmutase, EC 5.4.99.2
   L-methylmalonyl-CoA ⇌ Succinyl-CoA  (cytosol)
   Genes: QQR09211_1 and QQR09212_1
2. Propanoyl-CoA: succinate CoA-transferase, EC 2.8.3.27
   Succinate + Propionyl-CoA ⇌ Succinyl-CoA + Propionate  (cytosol)
   Genes: QQR10243_1
Subsystem: conversion of succinate to propanoate

1. (R)-Methylmalonyl-CoA CoA-carbonylmutase, EC 5.4.99.2
   L-methylmalonyl-CoA ⇌ Succinyl-CoA  (cytosol)
   Genes: QQR09211_1 and QQR09212_1
2. Methylmalonyl-CoA epimerase, EC 5.1.99.1
   L-methylmalonyl-CoA ⇌ D-methylmalonyl-CoA  (cytosol)
Subsystem: crotonyl-CoA/ethylmalonyl-CoA/hydroxybutyryl-CoA cycle (engineered)

1. GDP-mannose 4,6-hydro-lyase (GDP-4-dehydro-6-deoxy-D-mannose-forming), EC 4.2.1.47
   GDP-mannose → H2O + GDP-4-dehydro-D-rhamnose  (cytosol)
   Genes: QQR10162_1
Subsystem: GDP-D-rhamnose biosynthesis

1. GDP-mannose 4,6-hydro-lyase (GDP-4-dehydro-6-deoxy-D-mannose-forming), EC 4.2.1.47
   GDP-mannose → H2O + GDP-4-dehydro-D-rhamnose  (cytosol)
   Genes: QQR10162_1
Subsystem: GDP-N-formyl-alpha-D-perosamine biosynthesis

1. GDP-mannose 4,6-hydro-lyase (GDP-4-dehydro-6-deoxy-D-mannose-forming), EC 4.2.1.47
   GDP-mannose → H2O + GDP-4-dehydro-D-rhamnose  (cytosol)
   Genes: QQR10162_1
Subsystem: GDP-6-deoxy-D-talose biosynthesis